Pathway: Oxidative phosphorylation - Pseudomonas sp. SD17-1
KEGG pathway psdd00190
Organism: Pseudomonas sp. SD17-1 (Prokaryotes > Bacteria > other Gammaproteobacteria > Pseudomonas)
Projected from a reference pathway through KEGG orthologs, so not all of it need apply to this organism.
Only part of this genome's gene assignments is listed here.
Class: Metabolism > Energy metabolism

Reactions:
* Ubiquinone + NADH + H+ => Ubiquinol + NAD+. Ubiquinone + NADH + H+ + 4 H+ <=> Ubiquinol + NAD+ + 4 H+ (R11945, EC 7.1.1.2). Catalysed by NADH-quinone oxidoreductase subunit F: nuoF (N0B28_16475); NADH-quinone oxidoreductase subunit H: nuoH (N0B28_16485); NADH-quinone oxidoreductase subunit I: nuoI (N0B28_16490); NADH-quinone oxidoreductase subunit J: nuoJ (N0B28_16495); NADH-quinone oxidoreductase subunit L: nuoL (N0B28_16505); NADH-quinone oxidoreductase subunit M: nuoM (N0B28_16510); NADH-quinone oxidoreductase subunit N: nuoN (N0B28_16515).

Other genes on the map:
* ccoO (N0B28_08520): cytochrome c oxidase cbb3-type subunit II [K00405]
* ccoO (N0B28_08540): cytochrome c oxidase cbb3-type subunit II [K00405]
* ccoP (N0B28_08510): cytochrome c oxidase cbb3-type subunit III [K00406]
* ccoP (N0B28_08530): cytochrome c oxidase cbb3-type subunit III [K00406]
* ppk1 (N0B28_25240): polyphosphate kinase [K00937; EC 2.7.4.1]
* atpE (N0B28_26205): F-type H+-transporting ATPase subunit c [K02110]
* atpA (N0B28_26190): F-type H+/Na+-transporting ATPase subunit alpha [K02111; EC 7.1.2.2, 7.2.2.1]
* atpD (N0B28_26180): F-type H+/Na+-transporting ATPase subunit beta [K02112; EC 7.1.2.2, 7.2.2.1]
* atpG (N0B28_26185): F-type H+-transporting ATPase subunit gamma [K02115]
* cyoE (N0B28_00300): heme o synthase [K02257; EC 2.5.1.141]
* cyoE (N0B28_04535): heme o synthase [K02257; EC 2.5.1.141]
* coxB (N0B28_00260): cytochrome c oxidase subunit II [K02275; EC 7.1.1.9]
* cyoB (N0B28_04520): cytochrome o ubiquinol oxidase subunit I [K02298; EC 7.1.1.3]
* ppk2 (N0B28_09745): polyphosphate kinase [K22468; EC 2.7.4.34]

Modules complete in this genome:
* Cytochrome c oxidase, cbb3-type (M00156)
* NADH:quinone oxidoreductase, prokaryotes (M00144)
* Cytochrome c oxidase, prokaryotes (M00155)
* F-type ATPase, prokaryotes and chloroplasts (M00157)
